# Riboflavin metabolism - Lacticaseibacillus paracasei subsp. paracasei 8700:2
KEGG pathway lpi00740
Organism: Lacticaseibacillus paracasei subsp. paracasei 8700:2 (Prokaryotes > Bacteria > Bacilli > Lacticaseibacillus)
Derived from the reference map by orthology, which does not show that the pathway is active here.
Class: Metabolism > Metabolism of cofactors and vitamins

[Reactions]
* Riboflavin => FMN. ATP + Riboflavin <=> ADP + FMN (R00549, EC 2.7.1.26). Catalysed by riboflavin kinase / FMN adenylyltransferase: LBPG_00269.
* FMN => FAD. ATP + FMN <=> Diphosphate + FAD (R00161, EC 2.7.7.2). Catalysed by riboflavin kinase / FMN adenylyltransferase: LBPG_00269.
* FMN => Reduced FMN. Reduced FMN + NADP+ <=> FMN + NADPH + H+ (R05706, EC 1.5.1.38). Catalysed by FMN reductase (NADPH): LBPG_01854.
* Dimethylallyl diphosphate => Dimethylallyl phosphate. Dimethylallyl diphosphate + H2O <=> Dimethylallyl phosphate + Orthophosphate (R12896, EC 3.6.1.-). Catalysed by ADP-ribose diphosphatase: LBPG_00392, LBPG_00541.
* Prenol => Dimethylallyl phosphate. Prenol + ATP <=> Dimethylallyl phosphate + ADP (R12897, EC 2.7.1.-). Catalysed by hydroxyethylthiazole kinase: LBPG_02486.
